guanosinenucleotidesless thanigreater thandenovoless than/igreater thanbiosynthesis in an organism or community that the file does not name
Subsystem of PlantCoreMetabolism v2.0.0 (sshameer/Sorghum), a genome-scale metabolic model of an organism or community that the file does not name. It holds 9 reactions.

1. IMP-DEHYDROG-RXN:NIL, EC 1.1.1.205
   H2O + 0.7 aIMP + 0.3 IMP + NAD => 0.07 aXANTHOSINE-5-PHOSPHATE + 1.63 H+ + NADH + 0.93 XANTHOSINE-5-PHOSPHATE  (cytoplasm)

2. GMP-SYN-GLUT-RXN:GMP synthetase (glutamine-hydrolysing), EC 6.3.5.2
   L-Glutamine + 0.93 XANTHOSINE-5-PHOSPHATE + 0.07 aXANTHOSINE-5-PHOSPHATE + H2O + 0.65 ATP + 0.35 aATP => 0.75 GMP + AMP + 1.2 H+ + 0.19 aGMP + 0.06 aGMP + 0.65 PPi + L-Glutamate + 0.35 aPPI  (cytoplasm)

3. GUANYL-KIN-RXN:Guanylate kinase, EC 2.7.4.8
   0.75 GMP + 0.35 aATP + 0.19 aGMP + 0.78 H+ + 0.06 aGMP + 0.65 ATP => 0.5 aGDP + 0.5 ADP + 0.5 aADP + 0.5 GDP  (cytoplasm)

4. GDPKIN-RXN:NIL, EC 2.7.4.6
   0.35 aATP + 0.5 aGDP + 0.5 GDP + 0.65 ATP <=> 0.35 aGTP + 0.65 GTP + 0.5 ADP + 0.5 aADP  (cytoplasm)

5. GUANYL-KIN-RXN:Guanylate kinase, EC 2.7.4.8
   0.1 aATP [plastid] + 1.4 H+ [cytoplasm] + 0.5 GMP [plastid] + 0.9 ATP [plastid] + 0.5 GMP [plastid] => 0.2 aADP [plastid] + 0.2 GDP [plastid] + 0.8 ADP [plastid] + 0.8 aGDP [plastid]

6. GDPKIN-RXN:NIL, EC 2.7.4.6
   0.1 aATP + 0.2 GDP + 0.9 ATP + 0.8 aGDP <=> 0.1 aGTP + 0.9 GTP + 0.2 aADP + 0.8 ADP + 0.6 H+  (plastid)

7. GDPREDUCT-RXN:NIL, EC 1.17.4.1
   Reduced thioredoxin + 0.2 GDP + 0.8 aGDP => 0.1 dGDP + Oxidized thioredoxin + 0.5 dGDP + 0.4 dGDP + H2O + 1.1 H+  (plastid)

8. DGDPKIN-RXN:NIL, EC 2.7.4.6
   0.1 aATP + 0.9 ATP + 0.4 dGDP + 0.1 dGDP + 0.5 dGDP + 0.1 H+ => 0.4 dGTP + 0.1 dGTP + 0.8 ADP + 0.2 aADP + 0.5 dGTP  (plastid)

9. GDPKIN-RXN:NIL, EC 2.7.4.6
   0.1 aATP + 0.8 aGDP + 0.9 ATP + 0.2 GDP <=> 0.9 GTP + 0.6 H+ + 0.8 ADP + 0.2 aADP + 0.1 aGTP  (mitochondrion)